One subsystem of Model Exported from COBRA Toolbox (emilpaulitz/PCM), a genome-scale metabolic model of Arabidopsis thaliana: 4 reactions and 12 genes.

1. succinate:quinone oxidoreductase, EC 1.3.5.1
   Quinone + Succinate → 2 H+, proton + Fumarate + Hydroquinone  (chloroplast)
   Genes: unknown gene
   Note: Imported from aragem model, gpr from Uniprot

2. 4-aminobutanoate:2-oxoglutarate aminotransferase, EC 2.6.1.19
   alpha-Ketoglutarate, 2-Oxoglutarate + H+, proton + 4-Aminobutanoate ⇌ Glutamate + Succinate semialdehyde  (chloroplast)
   Genes: Potri.016G018500 or Potri.006G020900
   Note: Evidence and GPR from Uniprot or BRENDA

3. L-glutamate 1-carboxy-lyase (4-aminobutanoate-forming), EC 4.1.1.15
   Glutamate + H+, proton → CO2, carbon dioxide + 4-Aminobutanoate  (chloroplast)
   Genes: Potri.T059300 or Potri.010G100500 or Potri.T059200 or Potri.008G141100 or Potri.004G075300 or Potri.004G075200 or Potri.012G039000
   Note: Evidence and GPR from Uniprot or BRENDA

4. succinate-semialdehyde:NAD+ oxidoreductase, EC 1.2.1.16, 1.2.1.24
   H2O, water + Nicotinamide adenine dinucleotide + Succinate semialdehyde → Nicotinamide adenine dinucleotide - reduced + H+, proton + Succinate  (chloroplast)
   Genes: Potri.016G102000 or Potri.010G174000 or Potri.008G081900
   Note: Evidence and GPR from Uniprot or BRENDA

Subsystem: Butanoate metabolism